Homologous recombination - Clavispora lusitaniae ATCC 42720
KEGG pathway clu03440
Organism: Clavispora lusitaniae ATCC 42720 (Eukaryotes > Fungi > Ascomycetes > Pichiomycetes)
The steps and any description are KEGG's general ones. This genome's genes are matched to them by orthology.
Class: Genetic Information Processing > Replication and repair

Homologous recombination (HR) is essential for the accurate repair of DNA double-strand breaks (DSBs), potentially lethal lesions. HR takes place in the late S-G2 phase of the cell cycle and involves the generation of a single-stranded region of DNA, followed by strand invasion, formation of a Holliday junction, DNA synthesis using the intact strand as a template, branch migration and resolution. It is investigated that RecA/Rad51 family proteins play a central role. The breast cancer susceptibility protein Brca2 and the RecQ helicase BLM (Bloom syndrome mutated) are tumor suppressors that maintain genome integrity, at least in part, through HR.

## Interactions and regulation (reference wiring, genes placed by orthology)
  CLUG_02228 [RAD50] binds CLUG_05723 [MRE11].

## Genes
  CLUG_02228: hypothetical protein [K10866; EC 3.6.-.-]
  CLUG_05723: hypothetical protein [K10865]
  CLUG_03791: hypothetical protein [K04728; EC 2.7.11.1]
  CLUG_02994: hypothetical protein [K10881]
  CLUG_00514: hypothetical protein [K10958]
  CLUG_00788: hypothetical protein [K07466]
  CLUG_05823: hypothetical protein [K10739]
  CLUG_00558: hypothetical protein [K10740]
  CLUG_03761: hypothetical protein [K04482]
  CLUG_00513: hypothetical protein [K04482]
  CLUG_01569: hypothetical protein [K10873]
  CLUG_02568: hypothetical protein [K10959]
  CLUG_03244: hypothetical protein [K10875; EC 5.6.2.-]
  CLUG_04866: hypothetical protein [K10877; EC 5.6.2.-]
  CLUG_03181: hypothetical protein [K02327; EC 2.7.7.7]
  CLUG_03182: similar to DNA polymerase III [K02327; EC 2.7.7.7]
  CLUG_01803: hypothetical protein [K02328]
  CLUG_05545: hypothetical protein [K03504]
  CLUG_00201: hypothetical protein [K10901; EC 5.6.2.4]
  CLUG_03009: hypothetical protein [K03165; EC 5.6.2.1]
  CLUG_03697: hypothetical protein [K10882; EC 3.1.22.-]
